Drug metabolism in Pseudomonas aeruginosa LESB58
Subsystem of AGORA2 Pseudomonas aeruginosa LESB58, a genome-scale metabolic model of Pseudomonas aeruginosa LESB58, version 2.01. It holds 8 reactions and 3 genes.
Reactions are grouped by the subsystem they have in other AGORA2 strains.

1. Dihydrouracil Dehydrogenase (NADP) (5,6-dihydro-fluorouracil) (56DFURADH)
   5,6-Dihydro-5-fluorouracil + Nicotinamide adenine dinucleotide phosphate ⇌ 5-Fluorouracil + proton + Nicotinamide adenine dinucleotide phosphate - reduced  (cytoplasm)
   Genes: 557722.4.454_36.peg

2. 5-aminosalicylic acid acetylation (AC5ASAc)
   5-Aminosalicylic Acid (Mesalamine) + Acetyl-CoA → N-Acetyl-5-Aminosalicylic Acid + Coenzyme A  (cytoplasm)
   Genes: 557722.4.5357_48.peg

3. Glycerone Phosphate Phosphohydrolase (Fostamatinib), periplasmatic (ALKP_R788epp)
   O2 [periplasm] + R788 (Fostamatinib) [periplasm] → Carbon dioxide [periplasm] + proton [cytoplasm] + hydrogenphosphate [cytoplasm] + R406 [periplasm]

4. Cytochrome Cbb3 oxidase (Ubiquinol), periplasmatic (CCOuqpp)
   4 proton [cytoplasm] + 0.5 O2 [cytoplasm] + Ubiquinol-8 [cytoplasm] → Water [cytoplasm] + 4 proton [periplasm] + Ubiquinone-8 [cytoplasm]

5. Cytosine Deaminase (5-Fluorocytosine) (FCSND)
   5-Fluorocytosine + Water + proton → 5-Fluorouracil + Ammonium  (cytoplasm)
   Genes: 557722.4.452.peg

6. H+/K+ Gastric/Non-Gastric P-ATPase And ABC ATPase, periplasmatic (HKtpp), EC 3.6.3.10, 3.6.3.12
   ATP [cytoplasm] + Water [cytoplasm] + potassium [periplasm] → ADP [cytoplasm] + proton [periplasm] + potassium [cytoplasm] + hydrogenphosphate [cytoplasm]

7. 5-aminosalicylic acid acetylation (ISNZDAc)
   Acetyl-CoA + Isoniazid ⇌ N-Acetylisoniazid + Coenzyme A  (cytoplasm)
   Genes: 557722.4.5357_48.peg

8. NAD(P) transhydrogenase, periplasmatic (THD2pp), EC 1.6.1.1
   2 proton [periplasm] + Nicotinamide adenine dinucleotide - reduced [cytoplasm] + Nicotinamide adenine dinucleotide phosphate [cytoplasm] → 2 proton [cytoplasm] + Nicotinamide adenine dinucleotide [cytoplasm] + Nicotinamide adenine dinucleotide phosphate - reduced [cytoplasm]